10-trans-heptadecenoyl-CoA degradation (reductase-dependent, yeast) in an organism or community that the file does not name
Subsystem of filtered-Reactions.tbl (DriesClose/Validation-PaRMMoSaHN), a genome-scale metabolic model of an organism or community that the file does not name. It holds 19 reactions and 2 genes.

1. Succinyl-CoA:acetyl-CoA C-acyltransferase, EC 2.3.1.9, 2.3.1.16
   CoA + 3-Oxoadipyl-CoA => Acetyl-CoA + Succinyl-CoA  (cytosol)
   Genes: MAHDIM_08525 or MAHDIM_10125
   KEGG R00829; MetaNetX MNXR94967

2. acetyl-CoA:propanoyl-CoA 2-C-acetyltransferase, EC 2.3.1.9, 2.3.1.16
   Acetyl-CoA + Propionyl-CoA <=> CoA + 2-Methylacetoacetyl-CoA  (cytosol)
   Genes: MAHDIM_08525 or MAHDIM_10125
   KEGG R00927; MetaNetX MNXR95195

3. butanoyl-CoA:acetyl-CoA C-butanoyltransferase, EC 2.3.1.9, 2.3.1.16
   Acetyl-CoA + Butyryl-CoA <=> CoA + 3-Oxohexanoyl-CoA  (cytosol)
   Genes: MAHDIM_08525 or MAHDIM_10125
   KEGG R01177; MetaNetX MNXR95196

4. Octanoyl-CoA:acetyl-CoA C-acyltransferase, EC 2.3.1.9, 2.3.1.16
   Acetyl-CoA + Octanoyl-CoA <=> CoA + 3-Oxodecanoyl-CoA  (cytosol)
   Genes: MAHDIM_08525 or MAHDIM_10125
   KEGG R03778; MetaNetX MNXR95198

5. myristoyl-CoA:acetylCoA C-myristoyltransferase, EC 2.3.1.9, 2.3.1.16
   Acetyl-CoA + Myristoyl-CoA <=> CoA + 3-Oxopalmitoyl-CoA  (cytosol)
   Genes: MAHDIM_08525 or MAHDIM_10125
   KEGG R03991; MetaNetX MNXR95203

6. Decanoyl-CoA:acetyl-CoA C-acyltransferase, EC 2.3.1.9, 2.3.1.16
   Acetyl-CoA + Decanoyl-CoA <=> CoA + 3-Oxododecanoyl-CoA  (cytosol)
   Genes: MAHDIM_08525 or MAHDIM_10125
   KEGG R04742; MetaNetX MNXR95200

7. Hexanoyl-CoA:acetyl-CoA C-acyltransferase, EC 2.3.1.9, 2.3.1.16
   Acetyl-CoA + Hexanoyl-CoA <=> CoA + 3-Oxooctanoyl-CoA  (cytosol)
   Genes: MAHDIM_08525 or MAHDIM_10125
   KEGG R04747; MetaNetX MNXR109092

8. rxn03796, EC 2.3.1.9, 2.3.1.16
   CoA + Benzoyl acetyl-CoA <=> H+ + Acetyl-CoA + Benzoyl-CoA  (cytosol)
   Genes: MAHDIM_08525 or MAHDIM_10125
   KEGG R05506; MetaNetX MNXR109642

9. Acyl-CoA:acetyl-CoA C-acyltransferase, EC 2.3.1.9, 2.3.1.16
   Acetyl-CoA + Acyl-CoA <=> CoA + 3-Oxoacyl-CoA  (cytosol)
   Genes: MAHDIM_08525 or MAHDIM_10125
   KEGG R00391; MetaNetX MNXR100928

10. Lauroyl-CoA:acetyl-CoA C-acyltransferase, EC 2.3.1.9, 2.3.1.16
   Acetyl-CoA + Lauroyl-CoA <=> CoA + 3-Oxotetradecanoyl-CoA  (cytosol)
   Genes: MAHDIM_08525 or MAHDIM_10125
   KEGG R03858; MetaNetX MNXR95201

11. rxn07681, EC 2.3.1.9, 2.3.1.16
   Acetyl-CoA + OPC6-CoA <=> CoA + 3-Oxo-OPC8-CoA  (cytosol)
   Genes: MAHDIM_08525 or MAHDIM_10125
   KEGG R07891; MetaNetX MNXR111474

12. rxn07685, EC 2.3.1.9, 2.3.1.16
   Acetyl-CoA + OPC4-CoA <=> CoA + 3-Oxo-OPC6-CoA  (cytosol)
   Genes: MAHDIM_08525 or MAHDIM_10125
   KEGG R07895; MetaNetX MNXR111478

13. rxn07689, EC 2.3.1.9, 2.3.1.16
   Acetyl-CoA + (+)-7-Isojasmonic acid CoA <=> CoA + 3-Oxo-OPC4-CoA  (cytosol)
   Genes: MAHDIM_08525 or MAHDIM_10125
   KEGG R07899; MetaNetX MNXR111482

14. rxn07727, EC 2.3.1.9, 2.3.1.16
   Acetyl-CoA + (4Z,7Z,10Z,13Z,16Z,19Z)-Docosahexaenoyl-CoA <=> CoA + (6Z,9Z,12Z,15Z,18Z,21Z)-3-Oxotetracosahexa-6,9,12,15,18,21-enoyl-CoA  (cytosol)
   Genes: MAHDIM_08525 or MAHDIM_10125
   KEGG R07937; MetaNetX MNXR111520

15. rxn07743, EC 2.3.1.9, 2.3.1.16
   Acetyl-CoA + (4Z,7Z,10Z,13Z,16Z)-Docosapentaenoyl-CoA <=> CoA + (6Z,9Z,12Z,15Z,18Z)-3-Oxotetracosapenta-6,9,12,15,18-enoyl-CoA  (cytosol)
   Genes: MAHDIM_08525 or MAHDIM_10125
   KEGG R07953; MetaNetX MNXR111536

16. 7-methyl-3-oxo-6-octenoyl-CoA:acetyl-CoA C-acyltransferase, EC 2.3.1.9, 2.3.1.16
   CoA + 7-Methyl-3-oxo-6-octenoyl-CoA <=> Acetyl-CoA + 5-Methylhex-4-enoyl-CoA  (cytosol)
   Genes: MAHDIM_08525 or MAHDIM_10125
   KEGG R08091; MetaNetX MNXR111670

17. 3-methylcrotonyl-CoA:acetyl-CoA C-acyltransferase, EC 2.3.1.9, 2.3.1.16
   CoA + 5-Methyl-3-oxo-4-hexenoyl-CoA <=> H+ + Acetyl-CoA + Dimethylacryloyl-CoA  (cytosol)
   Genes: MAHDIM_08525 or MAHDIM_10125
   KEGG R08095; MetaNetX MNXR111674

18. acetyl-CoA C-acyltransferase, putative / 3-ketoacyl-CoA thiolase, putative, EC 2.3.1.9, 2.3.1.16
   CoA + 3alpha,7alpha-Dihydroxy-5beta-24-oxocholestanoyl-CoA => Propionyl-CoA + Chenodeoxyglycocholoyl-CoA  (cytosol)
   Genes: MAHDIM_08525 or MAHDIM_10125

19. 3-ketoacyl-CoA thiolase, EC 2.3.1.9, 2.3.1.16
   CoA + 3-Oxostearoyl-CoA => H+ + Acetyl-CoA + Palmitoyl-CoA  (cytosol)
   Genes: MAHDIM_08525 or MAHDIM_10125

Genes: MAHDIM_08525, MAHDIM_10125